Cardiolipin Biosynthesis CL(16:0/22:5(7Z,10Z,13Z,16Z,19Z)/18:4(6Z,9Z,12Z,15Z)/16:1(9Z)) (SMP0208042)

Organism: Homo sapiens
Category: Metabolite Pathway / Metabolic

Reactions among these elements
1. Dihydroxyacetone phosphate + NADH => Glycerol 3-phosphate + NAD; enzyme: Glycerol-3-phosphate dehydrogenase [NAD(+)], cytoplasmic (GPD1)
2. LysoPA(16:0/0:0) + Clupanodonoyl-CoA => PA(16:0/22:5(7Z,10Z,13Z,16Z,19Z)) + Coenzyme A; enzyme: 1-Acyl-sn-glycerol-3-phosphate acyltransferase epsilon (AGPAT5)
3. Cytidine triphosphate + PA(16:0/22:5(7Z,10Z,13Z,16Z,19Z)) => Pyrophosphate + CDP-DG(16:0/22:5(7Z,10Z,13Z,16Z,19Z)); enzyme: Phosphatidate cytidylyltransferase 2 (CDS2)
4. CDP-DG(16:0/22:5(7Z,10Z,13Z,16Z,19Z)) + Glycerol 3-phosphate => PGP(16:0/22:5(7Z,10Z,13Z,16Z,19Z)) + Cytidine monophosphate; enzyme: CDP-diacylglycerol--glycerol-3-phosphate 3-phosphatidyltransferase, mitochondrial (PGS1)

Proteins
Glycerol-3-phosphate dehydrogenase [NAD(+)], cytoplasmic (GPD1, P21695); 1-Acyl-sn-glycerol-3-phosphate acyltransferase epsilon (AGPAT5, Q9NUQ2); Phosphatidate cytidylyltransferase 2 (CDS2, O95674); CDP-diacylglycerol--glycerol-3-phosphate 3-phosphatidyltransferase, mitochondrial (PGS1, Q32NB8); Phosphatidylglycerophosphatase and protein-tyrosine phosphatase 1 (PTPMT1, Q8WUK0); Cardiolipin synthase (CRLS1, Q9UJA2); Glycerol-3-phosphate acyltransferase

Genes in the diagram
GPAM

Metabolites
CDP-DG(16:0/22:5(7Z,10Z,13Z,16Z,19Z)); Clupanodonoyl-CoA; Coenzyme A; Cytidine monophosphate; Cytidine triphosphate; Dihydroxyacetone phosphate; Glycerol 3-phosphate; Hydrogen Ion; LysoPA(16:0/0:0); NAD; NADH; PA(16:0/22:5(7Z,10Z,13Z,16Z,19Z)); PG(16:0/16:0); PGP(16:0/22:5(7Z,10Z,13Z,16Z,19Z)); Phosphate; Pyrophosphate; Water

Description
Cardiolipin (CL) is an important component of the inner mitochondrial membrane where it constitutes about 20% of the total lipid composition. It is essential for the optimal function of numerous enzymes that are involved in mitochondrial energy metabolism (Wikipedia). Cardiolipin biosynthesis occurs mainly in the mitochondria, but there also exists an alternative synthesis route for CDP-diacylglycerol that takes place in the endoplasmic reticulum. This second route may supplement this pathway. All membrane-localized enzymes are coloured dark green in the image. First, dihydroxyacetone phosphate (or glycerone phosphate) from glycolysis is used by the cytosolic enzyme glycerol-3-phosphate dehydrogenase [NAD(+)] to synthesize sn-glycerol 3-phosphate. Second, the mitochondrial outer membrane enzyme glycerol-3-phosphate acyltransferase esterifies an acyl-group to the sn-1 position of sn-glycerol 3-phosphate to form 1-acyl-sn-glycerol 3-phosphate (lysophosphatidic acid or LPA). Third, the enzyme 1-acyl-sn-glycerol-3-phosphate acyltransferase converts LPA into phosphatidic acid (PA or 1,2-diacyl-sn-glycerol 3-phosphate) by esterifying an acyl-group to the sn-2 position of the glycerol backbone. PA is then transferred to the inner mitochondrial membrane to continue cardiolipin synthesis. Fourth, magnesium-dependent phosphatidate cytidylyltransferase catalyzes the conversion of PA into CDP-diacylglycerol. Fifth, CDP-diacylglycerol--glycerol-3-phosphate 3-phosphatidyltransferase synthesizes phosphatidylglycerophosphate (PGP). Sixth, phosphatidylglycerophosphatase and protein-tyrosine phosphatase dephosphorylates PGP to form phosphatidylglycerol (PG). Last, cardiolipin synthase catalyzes the synthesis of cardiolipin by transferring a phosphatidyl group from a second CDP-diacylglycerol to PG. It requires a divalent metal cation cofactor.

References
PMID 16678169, PMID 21173190, PMID 22409430, PMID 18238778, PMID 16460752, PMID 24549054, PMID 7772607, PMID 14702039, PMID 17974005